starch biosynthesis in Brevundimonas naejangsanensis
Subsystem of Brevundimonas-naejangsanensis (paromita98/RECONSTRUCTION-OF-GENOME-SCALE-METABOLIC-MODEL), a genome-scale metabolic model of Brevundimonas naejangsanensis. It holds 9 reactions and 1 gene.

1. alpha-D-Glucose 1-phosphate 1,6-phosphomutase (rxn00704_c0), EC 5.4.2.2, 2.7.5.1
   Glucose-1-phosphate ⇌ D-glucose-6-phosphate  (cytosol)

2. D-glucose-6-phosphate aldose-ketose-isomerase (rxn00558_c0), EC 5.3.1.9
   D-glucose-6-phosphate ⇌ D-fructose-6-phosphate  (cytosol)
   Genes: NZ_CP032707_1_1028487_1030004

3. beta-D-Glucose 6-phosphate ketol-isomerase (rxn02380_c0), EC 5.3.1.9
   beta-D-Glucose 6-phosphate ⇌ D-fructose-6-phosphate  (cytosol)
   Genes: NZ_CP032707_1_1028487_1030004

4. alpha-D-Glucose 6-phosphate ketol-isomerase (rxn01977_c0), EC 5.3.1.9
   D-glucose-6-phosphate ⇌ beta-D-Glucose 6-phosphate  (cytosol)
   Genes: NZ_CP032707_1_1028487_1030004

5. alpha-D-glucose 1,6-phosphomutase (rxn12204_c0), EC 5.4.2.2, 2.7.5.1
   Glucose-1-phosphate ⇌ beta-D-Glucose 6-phosphate  (cytosol)

6. D-Ribose 1,5-phosphomutase (rxn00778_c0), EC 5.4.2.2, 2.7.5.1
   Ribose 1-phosphate ⇌ ribose-5-phosphate  (cytosol)

7. alpha-D-Hexose 1-phosphate 1,6-phosphomutase (rxn02379_c0), EC 5.4.2.2, 2.7.5.1
   alpha-D-Hexose 1-phosphate ⇌ alpha-D-Hexose 6-phosphate  (cytosol)

8. D-Ribose 1,5-phosphomutase (rxn15115_c0), EC 5.4.2.2, 2.7.5.1
   Ribose 1-phosphate ⇌ alpha-D-Ribose 5-phosphate  (cytosol)

9. alpha-D-Glucose 6-phosphate ketol-isomerase (rxn15364_c0), EC 5.3.1.9
   6-O-phosphonato-alpha-D-glucopyranose ⇌ 6-O-phosphonato-beta-D-fructofuranose  (cytosol)
   Genes: NZ_CP032707_1_1028487_1030004